One subsystem of Helicobacter_pylori_26695_SEED_model (dengxiao01/model_contorl), a genome-scale metabolic model of Helicobacter pylori 26695: 6 reactions and 3 genes.
The model file names no subsystems; reactions are grouped by the subsystem or pathway that their identifiers have in BiGG, VMH, KEGG or MetaCyc, so a group may be only a fragment of its pathway.

reaction | equation | compartment | EC | gene rule | PMID
mnxr145054c3 | ATP + beta-D-GlcNAc-(1->4)-Mur2Ac(oyl-L-Ala-gamma-D-Glu-L-Lys-D-Ala-D-Ala)-di-trans,octa-cis-undecaprenyl diphosphate + NH4(+) -> H(+) + ADP + beta-D-GlcNAc-(1->4)-Mur2Ac(oyl-L-Ala-D-isoglutaminyl-L-Lys-D-Ala-D-Ala)-di-trans,octa-cis-undecaprenyl diphosphate + phosphate | cytoplasm | 6.3.5.-, 6.3.5.13 | peg.507 | -
mnxr146661c3 | UDP + H(+) + beta-D-GlcNAc-(1->4)-Mur2Ac(oyl-L-Ala-gamma-D-Glu-L-Lys-D-Ala-D-Ala)-di-trans,octa-cis-undecaprenyl diphosphate <-> UDP-N-acetyl-alpha-D-glucosamine + Mur2Ac(oyl-L-Ala-gamma-D-Glu-L-Lys-D-Ala-D-Ala)-di-trans,octa-cis-undecaprenyl diphosphate | cytoplasm | 2.4.1.227 | peg.1142 | -
mnxr151860c3 | UDP + H(+) + di-trans-octa-cis-undecaprenyl diphospho-[N-acetyl-alpha-D-glucosaminyl-(1->4)]-N-acetyl-alpha-D-muramoyl-L-alanyl-D-glutamyl-meso-2,6-diaminopimeloyl-D-alanyl-D-alanine <-> UDP-N-acetyl-alpha-D-glucosamine + di-trans-octa-cis-undecaprenyl diphospho-N-acetyl-alpha-D-muramoyl-L-alanyl-D-glutamyl-meso-2,6-diaminopimeloyl-D-alanyl-D-alanine | cytoplasm | 2.4.1.227 | peg.1142 | -
mnxr145902c3 | UMP + di-trans-octa-cis-undecaprenyl diphospho-N-acetyl-alpha-D-muramoyl-L-alanyl-D-glutamyl-meso-2,6-diaminopimeloyl-D-alanyl-D-alanine <-> UDP-N-acetylmuramoyl-L-alanyl-D-glutamyl-6-carboxy-L-lysyl-D-alanyl- D-alanine + all-trans-undecaprenyl phosphate | cytoplasm | 2.7.8.13 | peg.488 | -
mnxr151527c3 | UMP + Mur2Ac(oyl-L-Ala-gamma-D-Glu-L-Lys-D-Ala-D-Ala)-di-trans,octa-cis-undecaprenyl diphosphate <-> UDP-N-acetyl-alpha-D-muramoyl-L-alanyl-gamma-D-glutamyl-L-lysyl-D-alanyl-D-alanine + all-trans-undecaprenyl phosphate | cytoplasm | 2.7.8.13 | peg.488 | -
mnxr195399c3 | di-trans,octa-cis-undecaprenyl diphosphate + H2O -> H(+) + all-trans-undecaprenyl phosphate + phosphate | cytoplasm | 3.6.1.27 | - | -

Subsystem: Peptidoglycan biosynthesis